# One carbon pool by folate - Weissella ceti WS105
KEGG pathway wci00670
Organism: Weissella ceti WS105 (Prokaryotes > Bacteria > Bacilli > Weissella)
Projected from a reference pathway through KEGG orthologs, so not all of it need apply to this organism.
Class: Metabolism > Metabolism of cofactors and vitamins

C1-unit interconversion, prokaryotes (module M00140, complete in this genome)
1) Tetrahydrofolate <=> 5,10-Methylenetetrahydrofolate. 5,10-Methylenetetrahydrofolate + Glycine + H2O <=> Tetrahydrofolate + L-Serine (R00945, EC 2.1.2.1). Catalysed by glycine hydroxymethyltransferase: WS105_1203.
2) 5,10-Methylenetetrahydrofolate <=> 5,10-Methenyltetrahydrofolate. 5,10-Methylenetetrahydrofolate + NADP+ <=> 5,10-Methenyltetrahydrofolate + NADPH (R01220, EC 1.5.1.5). Catalysed by methylenetetrahydrofolate dehydrogenase (NADP+) / methenyltetrahydrofolate cyclohydrolase: WS105_0969.
3) 5,10-Methenyltetrahydrofolate <=> 10-Formyltetrahydrofolate. 5,10-Methenyltetrahydrofolate + H2O <=> 10-Formyltetrahydrofolate + H+ (R01655, EC 3.5.4.9). Catalysed by methylenetetrahydrofolate dehydrogenase (NADP+) / methenyltetrahydrofolate cyclohydrolase: WS105_0969.
4) 10-Formyltetrahydrofolate <=> Tetrahydrofolate. Tetrahydrofolate + Formate + ATP <=> ADP + Orthophosphate + 10-Formyltetrahydrofolate (R00943, EC 6.3.4.3). Catalysed by formate--tetrahydrofolate ligase: WS105_0284, WS105_0737.

Further reactions
* L-Methionine => S-Adenosyl-L-methionine. Orthophosphate + Diphosphate + S-Adenosyl-L-methionine <=> ATP + L-Methionine + H2O (R00177, EC 2.5.1.6). Catalysed by S-adenosylmethionine synthetase: WS105_0027.
* 5,10-Methylenetetrahydrofolate <=> Dihydrofolate. dUMP + 5,10-Methylenetetrahydrofolate <=> Dihydrofolate + dTMP (R02101, EC 2.1.1.45). Catalysed by thymidylate synthase: WS105_0229.
* Dihydrofolate <=> Tetrahydrofolate. Tetrahydrofolate + NAD+ <=> Dihydrofolate + NADH + H+ (R00936, EC 1.5.1.3). Catalysed by dihydrofolate reductase: WS105_0809.
* Dihydrofolate <=> Tetrahydrofolate. Tetrahydrofolate + NADP+ <=> Dihydrofolate + NADPH + H+ (R00939, EC 1.5.1.3). Catalysed by dihydrofolate reductase: WS105_0809.
* Folinic acid => 5,10-Methenyltetrahydrofolate. ATP + Folinic acid + H+ <=> ADP + Orthophosphate + 5,10-Methenyltetrahydrofolate (R02301, EC 6.3.3.2). Catalysed by 5-formyltetrahydrofolate cyclo-ligase: WS105_1060.
* 5,10-Methenyltetrahydrofolate => Tetrahydrofolate. 5'-Phosphoribosylglycinamide + 5,10-Methenyltetrahydrofolate + H2O <=> 5'-Phosphoribosyl-N-formylglycinamide + Tetrahydrofolate (R04326, EC 2.1.2.2). Catalysed by phosphoribosylglycinamide formyltransferase 1: WS105_0740.
* 10-Formyltetrahydrofolate <=> Tetrahydrofolate. 10-Formyltetrahydrofolate + 5'-Phosphoribosylglycinamide <=> Tetrahydrofolate + 5'-Phosphoribosyl-N-formylglycinamide (R04325, EC 2.1.2.2). Catalysed by phosphoribosylglycinamide formyltransferase 1: WS105_0740.
* 10-Formyltetrahydrofolate <=> Tetrahydrofolate. 10-Formyltetrahydrofolate + 1-(5'-Phosphoribosyl)-5-amino-4-imidazolecarboxamide <=> Tetrahydrofolate + 1-(5'-Phosphoribosyl)-5-formamido-4-imidazolecarboxamide (R04560, EC 2.1.2.3). Catalysed by phosphoribosylaminoimidazolecarboxamide formyltransferase / IMP cyclohydrolase: WS105_0739.
* Folate => Tetrahydrofolate. Tetrahydrofolate + 2 NAD+ <=> Folate + 2 NADH + 2 H+ (R00937, EC 1.5.1.3). Catalysed by dihydrofolate reductase: WS105_0809.
* Folate => Tetrahydrofolate. Tetrahydrofolate + 2 NADP+ <=> Folate + 2 NADPH + 2 H+ (R00940, EC 1.5.1.3). Catalysed by dihydrofolate reductase: WS105_0809.
* Folate <=> Dihydrofolate. Dihydrofolate + NAD+ <=> Folate + NADH + H+ (R02235, EC 1.5.1.3). Catalysed by dihydrofolate reductase: WS105_0809.
* Folate <=> Dihydrofolate. Dihydrofolate + NADP+ <=> Folate + NADPH + H+ (R02236, EC 1.5.1.3). Catalysed by dihydrofolate reductase: WS105_0809.

Other genes on the map
* WS105_0717: Dihydrolipoyl dehydrogenase [K00382; EC 1.8.1.4]

Modules complete in this genome
* C1-unit interconversion, prokaryotes (M00140)
